Pathway: Pentose phosphate pathway - Acinetobacter baumannii ATCC 17978
KEGG pathway acb00030
Organism: Acinetobacter baumannii ATCC 17978 (Prokaryotes > Bacteria > other Gammaproteobacteria > Acinetobacter)
Genes are placed on KEGG's reference pathway by orthology. The organism may not use every step.
Class: Metabolism > Carbohydrate metabolism

The pentose phosphate pathway is a process of glucose turnover that produces NADPH as reducing equivalents and pentoses as essential parts of nucleotides. There are two different phases in the pathway. One is irreversible oxidative phase in which glucose-6P is converted to ribulose-5P by oxidative decarboxylation, and NADPH is generated. The other is reversible non-oxidative phase in which phosphorylated sugars are interconverted to generate xylulose-5P, ribulose-5P, and ribose-5P. Phosphoribosyl pyrophosphate (PRPP) formed from ribose-5P is an activated compound used in the biosynthesis of histidine and purine/pyrimidine nucleotides. This pathway map also shows the Entner-Doudoroff pathway where 6-P-gluconate is dehydrated and then cleaved into pyruvate and glyceraldehyde-3P.

## Pentose phosphate pathway, non-oxidative phase, fructose-6P => ribose-5P (module M00007, complete in this genome)
1. D-Fructose 6-phosphate + D-Glyceraldehyde 3-phosphate <=> D-Erythrose 4-phosphate + D-Xylulose 5-phosphate (R01067, EC 2.2.1.1). Catalysed by transketolase: A1S_1520, A1S_0970, A1S_0969.
2. D-Erythrose 4-phosphate + D-Fructose 6-phosphate <=> Sedoheptulose 7-phosphate + D-Glyceraldehyde 3-phosphate. Sedoheptulose 7-phosphate + D-Glyceraldehyde 3-phosphate <=> D-Erythrose 4-phosphate + D-Fructose 6-phosphate (R08575, EC 2.2.1.2). Catalysed by transaldolase: A1S_2065.
3. Sedoheptulose 7-phosphate + D-Glyceraldehyde 3-phosphate <=> D-Ribose 5-phosphate + D-Xylulose 5-phosphate (R01641, EC 2.2.1.1). Catalysed by transketolase: A1S_1520, A1S_0970, A1S_0969.
4. D-Xylulose 5-phosphate <=> D-Ribulose 5-phosphate. D-Ribulose 5-phosphate <=> D-Xylulose 5-phosphate (R01529, EC 5.1.3.1). Catalysed by ribulose-phosphate 3-epimerase: A1S_0705.
5. D-Ribulose 5-phosphate <=> D-Ribose 5-phosphate. D-Ribose 5-phosphate <=> D-Ribulose 5-phosphate (R01056, EC 5.3.1.6). Catalysed by ribose 5-phosphate isomerase A: A1S_1915.

## Pentose phosphate pathway (Pentose phosphate cycle) (module M00004, partly present)
1. beta-D-Glucose 6-phosphate => D-Glucono-1,5-lactone 6-phosphate. Reaction R02736 or R10907. No gene is listed for this step.
2. D-Glucono-1,5-lactone 6-phosphate => 6-Phospho-D-gluconate. D-Glucono-1,5-lactone 6-phosphate + H2O <=> 6-Phospho-D-gluconate (R02035, EC 3.1.1.31). Catalysed by 6-phosphogluconolactonase: A1S_2052.
3. 6-Phospho-D-gluconate => D-Ribulose 5-phosphate. Reaction R01528 or R10221. No gene is listed for this step.
4. D-Ribulose 5-phosphate <=> D-Xylulose 5-phosphate. Reaction R01529 (A1S_0705), as in step 4 of module M00007.
5. From the product of step 3: D-Ribulose 5-phosphate <=> D-Ribose 5-phosphate. Reaction R01056 (A1S_1915), as in step 5 of module M00007.
6. D-Ribose 5-phosphate + D-Xylulose 5-phosphate <=> Sedoheptulose 7-phosphate + D-Glyceraldehyde 3-phosphate. Reaction R01641 (A1S_1520, A1S_0970, A1S_0969), as in step 3 of module M00007.
7. Sedoheptulose 7-phosphate + D-Glyceraldehyde 3-phosphate <=> D-Erythrose 4-phosphate + D-Fructose 6-phosphate. Reaction R08575 (A1S_2065), as in step 2 of module M00007.
8. D-Erythrose 4-phosphate + D-Xylulose 5-phosphate <=> D-Fructose 6-phosphate + D-Glyceraldehyde 3-phosphate. Reaction R01067 (A1S_1520, A1S_0970, A1S_0969), as in step 1 of module M00007.
9. D-Fructose 6-phosphate <=> alpha-D-Glucose 6-phosphate. alpha-D-Glucose 6-phosphate <=> D-Fructose 6-phosphate (R13199, EC 5.3.1.9). Catalysed by glucose-6-phosphate isomerase: A1S_0064.
10. alpha-D-Glucose 6-phosphate <=> beta-D-Glucose 6-phosphate (R02739, EC 5.3.1.9). Catalysed by glucose-6-phosphate isomerase: A1S_0064.

## Entner-Doudoroff pathway, glucose-6P => glyceraldehyde-3P + pyruvate (module M00008, partly present)
1. beta-D-Glucose 6-phosphate => D-Glucono-1,5-lactone 6-phosphate. Reaction R02736. No gene is listed for this step.
2. D-Glucono-1,5-lactone 6-phosphate => 6-Phospho-D-gluconate. Reaction R02035 (A1S_2052), as in step 2 of module M00004.
3. 6-Phospho-D-gluconate => 2-Dehydro-3-deoxy-6-phospho-D-gluconate. 6-Phospho-D-gluconate <=> 2-Dehydro-3-deoxy-6-phospho-D-gluconate + H2O (R02036, EC 4.2.1.12). Catalysed by phosphogluconate dehydratase: A1S_0483.
4. 2-Dehydro-3-deoxy-6-phospho-D-gluconate <=> D-Glyceraldehyde 3-phosphate + Pyruvate (R05605, EC 4.1.2.14). Catalysed by 2-dehydro-3-deoxyphosphogluconate aldolase / (4S)-4-hydroxy-2-oxoglutarate aldolase: A1S_0484.

## Further reactions
* D-Fructose 1,6-bisphosphate <=> D-Glyceraldehyde 3-phosphate. D-Fructose 1,6-bisphosphate <=> Glycerone phosphate + D-Glyceraldehyde 3-phosphate (R01068, EC 4.1.2.13). Catalysed by fructose-bisphosphate aldolase, class II: A1S_1544.
* D-Ribose 5-phosphate <=> 5-Phospho-alpha-D-ribose 1-diphosphate. ATP + D-Ribose 5-phosphate <=> AMP + 5-Phospho-alpha-D-ribose 1-diphosphate (R01049, EC 2.7.6.1). Catalysed by ribose-phosphate pyrophosphokinase: A1S_1781, A1S_0829.
* D-Fructose 1,6-bisphosphate => D-Fructose 6-phosphate. D-Fructose 1,6-bisphosphate + H2O <=> D-Fructose 6-phosphate + Orthophosphate (R00762, EC 3.1.3.11). Catalysed by fructose-1,6-bisphosphatase I: A1S_2596.
* alpha-D-Glucose 6-phosphate <=> beta-D-Fructose 6-phosphate (R02740, EC 5.3.1.9). Catalysed by glucose-6-phosphate isomerase: A1S_0064.
* D-Gluconic acid => 6-Phospho-D-gluconate. ATP + D-Gluconic acid <=> ADP + 6-Phospho-D-gluconate (R01737, EC 2.7.1.12). Catalysed by gluconokinase: A1S_0486.
* D-Gluconic acid <=> 2-Keto-D-gluconic acid. D-Gluconic acid + NADP+ <=> 2-Keto-D-gluconic acid + NADPH + H+ (R01739, EC 1.1.1.215). Catalysed by glyoxylate/hydroxypyruvate/2-ketogluconate reductase: A1S_2248.
* alpha-D-Ribose 1-phosphate <=> D-Ribose 5-phosphate (R01057, EC 5.4.2.2). Catalysed by phosphomannomutase / phosphoglucomutase: A1S_0887.
* D-Glucose => D-Glucono-1,5-lactone. D-Glucose + Ubiquinone <=> D-Glucono-1,5-lactone + Ubiquinol (R06620, EC 1.1.5.2). Catalysed by quinoprotein glucose dehydrogenase: A1S_2847, A1S_1951.

## Modules complete in this genome
* PRPP biosynthesis, ribose-5P => PRPP (M00005)
* Pentose phosphate pathway, non-oxidative phase, fructose-6P => ribose-5P (M00007)
